CoA synthesis in Carnobacterium maltaricum DSM 20342
Subsystem of AGORA2 Carnobacterium maltaricum DSM 20342, a genome-scale metabolic model of Carnobacterium maltaricum DSM 20342, version 2.01. It holds 8 reactions and 6 genes.
Reactions are grouped by the subsystem they have in other AGORA2 strains.

reaction | equation | compartment | EC | gene rule | PMID
ACPS1: acyl-carrier protein synthase | apoprotein + CoA => acyl carrier protein + H+ + adenosine 3,5-bismonophosphate(4-) | cytoplasm | 2.7.8.7 | BR77_RS08290 | -
DPRr: 2 dehydropantoate 2 reductase | 2-Dehydropantoate + H+ + NADPH <=> NADP+ + (R)-Pantoate | cytoplasm | 1.1.1.169 | BR77_RS10990 | -
PNTK: Pantothenate Kinase | ATP + (R)-Pantothenate => D-4-Phosphopantothenate + ADP + H+ | cytoplasm | 2.7.1.33 | BR77_RS14140 | -
PPNCL3: Phosphopantothenate-Cysteine Ligase | D-4-Phosphopantothenate + ATP + L-cysteine => N-((R)-4-Phosphopantothenoyl)-L-cysteine + AMP + H+ + Diphosphate | cytoplasm | 6.3.2.-, 6.3.2.5 | BR77_RS03910 | -
PPCDC: Phosphopantothenoylcysteine Decarboxylase | N-((R)-4-Phosphopantothenoyl)-L-cysteine + H+ => CO2 + Pantetheine 4-phosphate | cytoplasm | 4.1.1.36 | BR77_RS03910 and BR77_RS03910 | -
PTPAT: Phosphopantetheine Adenylyltransferase (Ec 2.7.7.3) | ATP + H+ + Pantetheine 4-phosphate => Dephospho-CoA + Diphosphate | cytoplasm | - | BR77_RS04230 | -
DPCOAK: Dephospho Coenzyme A Kinase | ATP + Dephospho-CoA => ADP + CoA + H+ | cytoplasm | 2.7.1.24 | BR77_RS05375 | -
r0671: (R)-4-Phosphopantothenate:L-Cysteine Ligase Ec:6.3.2.5 | D-4-Phosphopantothenate + CTP + L-cysteine => N-((R)-4-Phosphopantothenoyl)-L-cysteine + CMP + H+ + Diphosphate | cytoplasm | 6.3.2.5 | BR77_RS03910 | -

Genes: BR77_RS08290, BR77_RS05375, BR77_RS10990, BR77_RS14140, BR77_RS03910, BR77_RS04230